A KEGG organism pathway
Organism: Achromobacter sp. ES-001 (Prokaryotes > Bacteria > Betaproteobacteria > Achromobacter)
The steps and any description are KEGG's general ones. This genome's genes are matched to them by orthology.

[Reaction sequence 1 (genes listed for only part of it)]
Step 1: L-Glutamate => 4-Aminobutanoate. Reaction R00261. No gene is listed for this step.
Step 2: 4-Aminobutanoate <=> Succinate semialdehyde. 4-Aminobutanoate + 2-Oxoglutarate <=> Succinate semialdehyde + L-Glutamate (R01648, EC 2.6.1.19). Catalysed by 4-aminobutyrate aminotransferase: KYT87_18805.
Step 3: Succinate semialdehyde => Succinate. Succinate semialdehyde + NAD+ + H2O <=> Succinate + NADH + H+ (R00713, EC 1.2.1.16). Catalysed by succinate-semialdehyde dehydrogenase / glutarate-semialdehyde dehydrogenase: KYT87_00420, KYT87_18810, KYT87_29245. Alternatively: Succinate semialdehyde + NADP+ + H2O <=> Succinate + NADPH + H+ (R00714, EC 1.2.1.16, 1.2.1.79). Catalysed by succinate-semialdehyde dehydrogenase / glutarate-semialdehyde dehydrogenase: KYT87_00420, KYT87_18810, KYT87_29245.

[Further reactions]
  L-Glutamate <=> Ammonia + 2-Oxoglutarate. L-Glutamate + NAD+ + H2O <=> 2-Oxoglutarate + Ammonia + NADH + H+ (R00243, EC 1.4.1.3). Catalysed by glutamate dehydrogenase (NAD(P)+): KYT87_11730.
  L-Glutamate <=> Ammonia + 2-Oxoglutarate. L-Glutamate + NADP+ + H2O <=> 2-Oxoglutarate + Ammonia + NADPH + H+ (R00248, EC 1.4.1.13, 1.4.1.3, 1.4.1.4). Catalysed by glutamate dehydrogenase (NAD(P)+): KYT87_11730; glutamate dehydrogenase (NADP+): gdhA (KYT87_28235); glutamate synthase (NADPH) large chain: KYT87_00985; glutamate synthase (NADPH) small chain: KYT87_00980.
  L-Glutamine + 2-Oxoglutarate => L-Glutamate. 2 L-Glutamate + NADP+ <=> L-Glutamine + 2-Oxoglutarate + NADPH + H+ (R00114, EC 1.4.1.13). Catalysed by glutamate synthase (NADPH) large chain: KYT87_00985; glutamate synthase (NADPH) small chain: KYT87_00980.
  L-Glutamate => L-Glutamine. ATP + L-Glutamate + Ammonia <=> ADP + Orthophosphate + L-Glutamine (R00253, EC 6.3.1.2). Catalysed by glutamine synthetase: KYT87_29475.
  L-Glutamine => Ammonia + L-Glutamate. L-Glutamine + H2O <=> L-Glutamate + Ammonia (R00256, EC 6.3.5.5). Catalysed by carbamoyl-phosphate synthase large subunit: KYT87_11075, carB (KYT87_22295); carbamoyl-phosphate synthase small subunit: carA (KYT87_22300).
  L-Glutamine => Carbamoyl phosphate. 2 ATP + L-Glutamine + HCO3- + H2O <=> 2 ADP + Orthophosphate + L-Glutamate + Carbamoyl phosphate (R00575, EC 6.3.5.5). Catalysed by carbamoyl-phosphate synthase large subunit: KYT87_11075, carB; carbamoyl-phosphate synthase small subunit: carA.
  L-Glutamine => D-Glucosamine 6-phosphate. L-Glutamine + D-Fructose 6-phosphate <=> L-Glutamate + D-Glucosamine 6-phosphate (R00768, EC 2.6.1.16). Catalysed by glutamine---fructose-6-phosphate transaminase (isomerizing): glmS (KYT87_01125).
  L-Glutamine => 5-Phosphoribosylamine. 5-Phosphoribosylamine + Diphosphate + L-Glutamate <=> L-Glutamine + 5-Phospho-alpha-D-ribose 1-diphosphate + H2O (R01072, EC 2.4.2.14). Catalysed by amidophosphoribosyltransferase: purF (KYT87_11470).
  (S)-1-Pyrroline-5-carboxylate <=> L-Glutamate. (S)-1-Pyrroline-5-carboxylate + NAD+ + 2 H2O <=> L-Glutamate + NADH + H+ (R00707, EC 1.2.1.88). Catalysed by 1-pyrroline-5-carboxylate dehydrogenase: KYT87_27275; RHH-type transcriptional regulator, proline utilization regulon repressor / proline dehydrogenase / delta 1-pyrroline-5-carboxylate dehydrogenase: putA (KYT87_17185).
  (S)-1-Pyrroline-5-carboxylate <=> L-Glutamate. (S)-1-Pyrroline-5-carboxylate + NADP+ + 2 H2O <=> L-Glutamate + NADPH + H+ (R00708, EC 1.2.1.88). Catalysed by 1-pyrroline-5-carboxylate dehydrogenase: KYT87_27275; RHH-type transcriptional regulator, proline utilization regulon repressor / proline dehydrogenase / delta 1-pyrroline-5-carboxylate dehydrogenase: putA.
  L-Alanine => Pyruvate. L-Alanine + Glyoxylate <=> Pyruvate + Glycine (R00369, EC 2.6.1.44). Catalysed by alanine-glyoxylate transaminase / serine-glyoxylate transaminase / serine-pyruvate transaminase: KYT87_12705.
  L-Aspartate <=> Oxaloacetate. L-Aspartate + 2-Oxoglutarate <=> Oxaloacetate + L-Glutamate (R00355, EC 2.6.1.1). Catalysed by aspartate aminotransferase: KYT87_02545, KYT87_12785, KYT87_14905, KYT87_15160.
  L-Aspartate => L-Alanine. L-Aspartate <=> L-Alanine + CO2 (R00397, EC 4.1.1.12). Catalysed by aspartate 4-decarboxylase: KYT87_07405.
  L-Asparagine => L-Aspartate. L-Asparagine + H2O <=> L-Aspartate + Ammonia (R00485, EC 3.5.1.1). Catalysed by L-asparaginase: KYT87_29505; L-asparaginase / beta-aspartyl-peptidase: KYT87_06780.
  L-Aspartate <=> D-Aspartate (R00491, EC 5.1.1.13). Catalysed by aspartate racemase: KYT87_10310, KYT87_13805.
  L-Aspartate <=> L-Asparagine. ATP + L-Aspartate + L-Glutamine + H2O <=> AMP + Diphosphate + L-Asparagine + L-Glutamate (R00578, EC 6.3.5.4). Catalysed by asparagine synthase (glutamine-hydrolysing): asnB (KYT87_25270).
  L-Aspartate => N6-(1,2-Dicarboxyethyl)-AMP. GTP + IMP + L-Aspartate <=> GDP + Orthophosphate + N6-(1,2-Dicarboxyethyl)-AMP (R01135, EC 6.3.4.4). Catalysed by adenylosuccinate synthase: KYT87_09175.
  N6-(1,2-Dicarboxyethyl)-AMP => Fumarate. N6-(1,2-Dicarboxyethyl)-AMP <=> Fumarate + AMP (R01083, EC 4.3.2.2). Catalysed by adenylosuccinate lyase: purB (KYT87_08230).
  L-Aspartate => N-Carbamoyl-L-aspartate. Carbamoyl phosphate + L-Aspartate <=> Orthophosphate + N-Carbamoyl-L-aspartate (R01397, EC 2.1.3.2). Catalysed by aspartate carbamoyltransferase catalytic subunit: KYT87_02520, KYT87_07935.
  L-Aspartate => N-(L-Arginino)succinate. ATP + L-Citrulline + L-Aspartate <=> AMP + Diphosphate + N-(L-Arginino)succinate (R01954, EC 6.3.4.5). Catalysed by argininosuccinate synthase: argG (KYT87_08440).
  N-(L-Arginino)succinate => Fumarate. N-(L-Arginino)succinate <=> Fumarate + L-Arginine (R01086, EC 4.3.2.1). Catalysed by argininosuccinate lyase: argH (KYT87_10705), KYT87_25905.

Name of this pathway: Alanine, aspartate and glutamate metabolism - Achromobacter sp. ES-001
KEGG pathway acha00250
Class: Metabolism > Amino acid metabolism
